A KEGG organism pathway
Organism: Streptococcus pneumoniae TCH8431/19A (serotype 19A) (Prokaryotes > Bacteria > Bacilli > Streptococcus)
The steps and any description are KEGG's general ones. This genome's genes are matched to them by orthology.
Only part of this genome's gene assignments is listed here.

Reactions
Digalactosylceramide => Galactosylceramide. Digalactosylceramide + H2O <=> Galactosylceramide + D-Galactose (R04019, EC 3.2.1.22). Catalysed by alpha-galactosidase: HMPREF0837_12128.
Lactosylceramide => Glucosylceramide. Lactosylceramide + H2O <=> Glucosylceramide + D-Galactose (R03355, EC 3.2.1.23). Catalysed by beta-galactosidase: HMPREF0837_10938.
Gangliotriaosylceramide-II3 sulfate => Lactosylceramide sulfate. Gangliotriaosylceramide-II3 sulfate + H2O <=> Lactosylceramide sulfate + N-Acetyl-D-galactosamine (R12963, EC 3.2.1.52). Catalysed by hexosaminidase: HMPREF0837_10143, HMPREF0837_10346.
GM4 => Galactosylceramide. Galactosylceramide + N-Acetylneuraminate <=> GM4 + H2O (R04018, EC 3.2.1.18). Catalysed by sialidase-1: HMPREF0837_11930, HMPREF0837_11935.
Globoside => alpha-D-Galactosyl-(1->4)-beta-D-galactosyl-(1->4)-beta-D-glucosyl-(1<->1)-ceramide. alpha-D-Galactosyl-(1->4)-beta-D-galactosyl-(1->4)-beta-D-glucosyl-(1<->1)-ceramide + N-Acetyl-D-galactosamine <=> Globoside + H2O (R04184, EC 3.2.1.52). Catalysed by hexosaminidase: HMPREF0837_10143, HMPREF0837_10346.
alpha-D-Galactosyl-(1->4)-beta-D-galactosyl-(1->4)-beta-D-glucosyl-(1<->1)-ceramide => Lactosylceramide. alpha-D-Galactosyl-(1->4)-beta-D-galactosyl-(1->4)-beta-D-glucosyl-(1<->1)-ceramide + H2O <=> D-Galactose + Lactosylceramide (R03618, EC 3.2.1.22). Catalysed by alpha-galactosidase: HMPREF0837_12128.
N-Acetyl-D-galactosaminyl-(N-acetylneuraminyl)-D-galactosyl-D-glucosylceramide => GM3. N-Acetyl-D-galactosaminyl-(N-acetylneuraminyl)-D-galactosyl-D-glucosylceramide + H2O <=> GM3 + N-Acetyl-D-galactosamine (R04586, EC 3.2.1.52). Catalysed by hexosaminidase: HMPREF0837_10143, HMPREF0837_10346.
GM3 => Lactosylceramide. Lactosylceramide + N-Acetylneuraminate <=> GM3 + H2O (R03491, EC 3.2.1.18). Catalysed by sialidase-1: HMPREF0837_11930, HMPREF0837_11935.
GA2 => Lactosylceramide. GA2 + H2O <=> Lactosylceramide + N-Acetyl-D-galactosamine (R03492, EC 3.2.1.52). Catalysed by hexosaminidase: HMPREF0837_10143, HMPREF0837_10346.

The pathway described above: Sphingolipid metabolism - Streptococcus pneumoniae TCH8431/19A (serotype 19A)
KEGG pathway snc00600
Class: Metabolism > Lipid metabolism
